One subsystem of Phenylobacterium-zucineum (paromita98/RECONSTRUCTION-OF-GENOME-SCALE-METABOLIC-MODEL), a genome-scale metabolic model of Phenylobacterium zucineum: 6 reactions and 4 genes.

1. (R)-3-Hydroxytetradecanoly-[acyl-carrier-protein]:UDP-N-acetyl-glucosamine 3-O-(3-hydroxytetradecanoyl)transferase, EC 2.3.1.129
   UDP-N-acetylglucosamine + HMA => UDP-3-O-(beta-hydroxymyristoyl)-N-acetylglucosamine + ACP  (cytosol)
   Genes: NC_011144_1_1979471_1978773

2. UDP-3-O-[(3R)-3-hydroxymyristoyl]-N-acetylglucosamine amidohydrolase, EC 3.5.1.108
   H2O + UDP-3-O-(beta-hydroxymyristoyl)-N-acetylglucosamine <=> Acetate + UDP-3-O-(beta-hydroxymyristoyl)-D-glucosamine  (cytosol)
   Genes: NC_011144_1_2622066_2621197

3. (3R)-3-hydroxymyristoyl-[acyl-carrier protein]:UDP-3-O-[(3R)-3-hydroxymyristoyl]-alpha-D-glucosamine N-acetyltransferase, EC 2.3.1.191
   UDP-3-O-(beta-hydroxymyristoyl)-D-glucosamine + HMA => H+ + UDP-2,3-bis(3-hydroxytetradecanoyl)glucosamine + ACP  (cytosol)
   Genes: NC_011144_1_1980976_1979981

4. UDP-2,3-bis[(3R)-3-hydroxymyristoyl]-alpha-D-glucosamine 2,3-bis[(3R)-3-hydroxymyristoyl]-beta-D-glucosaminyl 1-phosphate phosphohydrolase, EC 3.6.1.54
   H2O + UDP-2,3-bis(3-hydroxytetradecanoyl)glucosamine => 2 H+ + UMP + Lipid X  (cytosol)
   Genes: NC_011144_1_1978683_1977847

5. UDP-2,3-bis(3-hydroxytetradecanoyl)glucosamine:2,3-bis-(3-hydroxytetradecanoyl)-alpha-D-glucosaminyl-1-phosphate 2,3-bis(3-hydroxytetradecanoyl)-glucosaminyltransferase, EC 2.4.1.182
   UDP-2,3-bis(3-hydroxytetradecanoyl)glucosamine + Lipid X <=> UDP + Lipid A disaccharide  (cytosol)

6. ATP:2,3,2',3'-tetrakis(3-hydroxytetradecanoyl)-D-glucosaminyl-beta-D-1,6-glucosaminyl-alpha-phosphate 4-O'-phosphotransferase, EC 2.7.1.130
   ATP + Lipid A disaccharide => H+ + ADP + Lipid IV(A)  (cytosol)

Subsystem: lipid IVA biosynthesis (P. gingivalis)